iCN718 strain model 470.3351, a genome-scale metabolic model of Acinetobacter baumannii strain 470.3351: subsystems with one or two reactions

Pentose and glucuronate interconversions
1. UDPglucose 6-dehydrogenase, EC 1.1.1.22
   H2O + 2 Nicotinamide adenine dinucleotide + UDPglucose ⇌ 3 H+ + 2 Nicotinamide adenine dinucleotide - reduced + UDP-D-glucuronate  (cytosol)
   Genes: ABAYE3802

Galactose metabolism
1. UTP-glucose-1-phosphate uridylyltransferase (irreversible), EC 2.7.7.64, 2.7.7.9
   D-Glucose 1-phosphate + H+ + UTP C9H11N2O15P3 ⇌ Diphosphate + UDPglucose  (cytosol)
   Genes: ABAYE3803
2. UDPglucose 4-epimerase, EC 5.1.3.2
   UDPglucose ⇌ UDPgalactose  (cytosol)
   Genes: ABAYE1562

Ascorbate and aldarate metabolism
1. Aldehyde dehydrogenase  D Glucuronolactone  NADH, EC 1.2.1.3
   D Glucurone C6H8O6 + 2 H2O + Nicotinamide adenine dinucleotide ⇌ D-Glucarate + 3 H+ + Nicotinamide adenine dinucleotide - reduced  (cytosol)
   Genes: ABAYE1028 or ABAYE1460 or ABAYE2333 or ABAYE2837

Inositol metabolism
1. Methylmalonate-semialdehyde dehydrogenase (malonic semialdehyde), EC 1.2.1, 1.2.1.18, 1.2.1.27
   Coenzyme A + Malonate semialdehyde + Nicotinamide adenine dinucleotide → Acetyl-CoA + CO2 + Nicotinamide adenine dinucleotide - reduced  (cytosol)
   Genes: ABAYE1296 or ABAYE3768

Taurine and hypotaurine metabolism
1. Taurine dioxygenase, EC 1.14.11.17
   2-Oxoglutarate + O2 + Taurine C2H7NO3S → Aminoacetaldehyde + CO2 + H+ + Sulfite + Succinate  (cytosol)
   Genes: ABAYE2209

D-Glutamine and D-glutamate metabolism
1. GMNA
   D glutamine → D-Glutamate + Ammonium  (cytosol)
   Genes: ABAYE2832 or ABAYE2188
2. Glutamate racemase, EC 5.1.1.3
   D-Glutamate ⇌ L-Glutamate  (cytosol)
   Genes: ABAYE0082 or ABAYE3395

D-Alanine metabolism
1. Alanine racemase, EC 5.1.1.1
   L-Alanine ⇌ D-Alanine  (cytosol)
   Genes: ABAYE1380 or ABAYE3773
2. D-alanine-D-alanine ligase (reversible), EC 6.3.2.4
   2 D-Alanine + ATP C10H12N5O13P3 → ADP C10H12N5O10P2 + D-Alanyl-D-alanine + H+ + Phosphate  (cytosol)
   Genes: ABAYE0150

Coenzymes and prosthetic groups
1. Folate reductase, EC 1.5.1.3
   7,8-Dihydrofolate + Nicotinamide adenine dinucleotide phosphate → Folate + Nicotinamide adenine dinucleotide phosphate - reduced  (cytosol)
   Genes: ABAYE3315 or ABAYE3644

Biomass and maintenance functions
1. ATP maintenance requirement, EC 3.6.1.15, 3.6.1.3, 3.6.1.5
   ATP C10H12N5O13P3 + H2O → ADP C10H12N5O10P2 + H+ + Phosphate  (cytosol)
2. BIOMASS__3
   46 ATP C10H12N5O13P3 + 0.03 Cav c + 0.02 Lipids c + 0.005 Lps c + 0.027 Peptido + 0.04 Phospholipid c + 0.6 protein + 0.19 RNA c → 46 ADP C10H12N5O10P2 + Biomass: total + 46 Phosphate  (cytosol)

IMAL transport
1. Maltose transport in via proton symport
   H+ [extracellular space] + Maltose C12H22O11 [extracellular space] → H+ [cytosol] + Maltose C12H22O11 [cytosol]

FRU transport
1. D-fructose transport via PEP:Pyr PTS
   D-Fructose [extracellular space] + Phosphoenolpyruvate [cytosol] → D-Fructose 1-phosphate [cytosol] + Pyruvate [cytosol]

GLC transport
1. D-glucose transport via ABC system, EC 3.6.3.17
   ATP C10H12N5O13P3 [cytosol] + D-Glucose [extracellular space] + H2O [cytosol] → ADP C10H12N5O10P2 [cytosol] + D-Glucose [cytosol] + H+ [cytosol] + Phosphate [cytosol]

GLUC transport
1. D gluconate transport via proton symport
   D Gluconate C6H11O7 [extracellular space] + H+ [extracellular space] → D Gluconate C6H11O7 [cytosol] + H+ [cytosol]

MLT transport
1. Maltose transport via ABC system, EC 3.6.3.19
   ATP C10H12N5O13P3 [cytosol] + H2O [cytosol] + Maltose C12H22O11 [extracellular space] → ADP C10H12N5O10P2 [cytosol] + H+ [cytosol] + Maltose C12H22O11 [cytosol] + Phosphate [cytosol]

MNT transport
1. Mannitol transport via PEP:Pyr PTS
   D-Mannitol [extracellular space] + Phosphoenolpyruvate [cytosol] → D-Mannitol 1-phosphate [cytosol] + Pyruvate [cytosol]

NAGA transport
1. N-Acetyl-D-glucosamine transport via PEP:Pyr PTS
   N-Acetyl-D-glucosamine [extracellular space] + Phosphoenolpyruvate [cytosol] → N-Acetyl-D-glucosamine 6-phosphate [cytosol] + Pyruvate [cytosol]

SUC transport
1. Sucrose transport in via ABC transport
   ATP C10H12N5O13P3 [cytosol] + H2O [cytosol] + Sucrose C12H22O11 [extracellular space] → ADP C10H12N5O10P2 [cytosol] + H+ [cytosol] + Phosphate [cytosol] + Sucrose C12H22O11 [cytosol]

TRE transport
1. Trehalose transport in via proton symporter
   H+ [extracellular space] + Trehalose [extracellular space] → H+ [cytosol] + Trehalose [cytosol]

2PG transport
1. D Glycerate 2 phosphate transport inout via proton symport
   D-Glycerate 2-phosphate [extracellular space] + H+ [extracellular space] → D-Glycerate 2-phosphate [cytosol] + H+ [cytosol]

3PG transport
1. 3 Phospho D glycerate transport inout via proton symport
   3-Phospho-D-glycerate [extracellular space] + H+ [extracellular space] → 3-Phospho-D-glycerate [cytosol] + H+ [cytosol]

AKG transport
1. 2 oxoglutarate reversible transport via symport
   2-Oxoglutarate [extracellular space] + H+ [extracellular space] → 2-Oxoglutarate [cytosol] + H+ [cytosol]
   Genes: ABAYE0815

CIT transport
1. Citrate reversible transport via symport
   Citrate [extracellular space] + H+ [extracellular space] → Citrate [cytosol] + H+ [cytosol]

FORMATE transport
1. Formate transport via diffusion
   Formate [extracellular space] → Formate [cytosol]

ICIT transport
1. Isocitrate transport inout via proton symport
   H+ [extracellular space] + Isocitrate [extracellular space] → H+ [cytosol] + Isocitrate [cytosol]

MAL transport
1. Malate transport via proton symport (2 H)
   2 H+ [extracellular space] + L-Malate [extracellular space] → 2 H+ [cytosol] + L-Malate [cytosol]
   Genes: ABAYE1360 or ABAYE1202
2. SUCMALt
   L-Malate [cytosol] + Succinate [extracellular space] ⇌ L-Malate [extracellular space] + Succinate [cytosol]

SUCC transport
1. Succinate transport via proton symport
   H+ [extracellular space] + Succinate [extracellular space] → H+ [cytosol] + Succinate [cytosol]
   Genes: ABAYE2858
2. Succinate transport via ABC system
   ATP C10H12N5O13P3 [cytosol] + H2O [cytosol] + Succinate [extracellular space] → ADP C10H12N5O10P2 [cytosol] + H+ [cytosol] + Phosphate [cytosol] + Succinate [cytosol]

GLYCOLATE transport
1. Glycolate transport via diffusion
   Glycolate C2H3O3 [extracellular space] → Glycolate C2H3O3 [cytosol]

NO3 transport
1. Nitrate transport, extracellular
   Nitrate [extracellular space] → Nitrate [cytosol]
   Genes: ABAYE1150 or ABAYE1725 or ABAYE1768 or ABAYE1785

PI transport
1. Phosphate transport in/out via three Na+ symporter
   3 Sodium [extracellular space] + Phosphate [extracellular space] → 3 Sodium [cytosol] + Phosphate [cytosol]
   Genes: ABAYE3171

SLF transport
1. Sulfate transport via ABC system, EC 3.6.3.25
   ATP C10H12N5O13P3 [cytosol] + H2O [cytosol] + Sulfate [extracellular space] → ADP C10H12N5O10P2 [cytosol] + H+ [cytosol] + Phosphate [cytosol] + Sulfate [cytosol]
   Genes: ABAYE0928 and ABAYE0926 and ABAYE0930 and ABAYE0927

ASP transport
1. L-aspartate transport via ABC system, EC 3.6.3.21
   L-Aspartate [extracellular space] + ATP C10H12N5O13P3 [cytosol] + H2O [cytosol] → ADP C10H12N5O10P2 [cytosol] + L-Aspartate [cytosol] + H+ [cytosol] + Phosphate [cytosol]
   Genes: artP and ABAYE2160 and ABAYE2161 and ABAYE2159
2. L aspartate reversible transport via proton symport
   L-Aspartate [extracellular space] + H+ [extracellular space] → L-Aspartate [cytosol] + H+ [cytosol]
   Genes: ABAYE3346

CYS transport
1. L-cysteine transport via ABC system, EC 3.6.3.21
   ATP C10H12N5O13P3 [cytosol] + L-Cysteine [extracellular space] + H2O [cytosol] → ADP C10H12N5O10P2 [cytosol] + L-Cysteine [cytosol] + H+ [cytosol] + Phosphate [cytosol]
2. L cysteine reversible transport via proton symport
   L-Cysteine [extracellular space] + H+ [extracellular space] → L-Cysteine [cytosol] + H+ [cytosol]

DALA transport
1. D-alanine transport via proton symport
   D-Alanine [extracellular space] + H+ [extracellular space] → D-Alanine [cytosol] + H+ [cytosol]

DGLU transport
1. D glutamate transport in via proton symport
   D-Glutamate [extracellular space] + H+ [extracellular space] → D-Glutamate [cytosol] + H+ [cytosol]

HIS transport
1. L-histidine transport via ABC system, EC 3.6.3.21
   ATP C10H12N5O13P3 [cytosol] + H2O [cytosol] + L-Histidine [extracellular space] → ADP C10H12N5O10P2 [cytosol] + H+ [cytosol] + L-Histidine [cytosol] + Phosphate [cytosol]
   Genes: ABAYE1177 or ABAYE1180 or ABAYE1179 or ABAYE1178
2. L histidine reversible transport via proton symport
   H+ [extracellular space] + L-Histidine [extracellular space] → H+ [cytosol] + L-Histidine [cytosol]

ILE transport
1. L-isoleucine transport via ABC system
   ATP C10H12N5O13P3 [cytosol] + H2O [cytosol] + L-Isoleucine [extracellular space] → ADP C10H12N5O10P2 [cytosol] + H+ [cytosol] + L-Isoleucine [cytosol] + Phosphate [cytosol]
2. L isoleucine reversible transport via proton symport
   H+ [extracellular space] + L-Isoleucine [extracellular space] → H+ [cytosol] + L-Isoleucine [cytosol]
   Genes: ABAYE1619

LEU transport
1. L-leucine transport via ABC system
   ATP C10H12N5O13P3 [cytosol] + H2O [cytosol] + L-Leucine [extracellular space] → ADP C10H12N5O10P2 [cytosol] + H+ [cytosol] + L-Leucine [cytosol] + Phosphate [cytosol]
2. L leucine reversible transport via proton symport
   H+ [extracellular space] + L-Leucine [extracellular space] → H+ [cytosol] + L-Leucine [cytosol]
   Genes: ABAYE1619

LYS transport
1. L-lysine transport via ABC system, EC 3.6.3.21
   ATP C10H12N5O13P3 [cytosol] + H2O [cytosol] + L-Lysine [extracellular space] → ADP C10H12N5O10P2 [cytosol] + H+ [cytosol] + L-Lysine [cytosol] + Phosphate [cytosol]
   Genes: ABAYE2253
2. L lysine transport out via proton antiport reversible
   H+ [extracellular space] + L-Lysine [cytosol] ⇌ H+ [cytosol] + L-Lysine [extracellular space]
   Genes: ABAYE0237 or ABAYE2263 or ABAYE2673 or ABAYE1306

MET transport
1. L-methionine transport via ABC system
   ATP C10H12N5O13P3 [cytosol] + H2O [cytosol] + L-Methionine [extracellular space] → ADP C10H12N5O10P2 [cytosol] + H+ [cytosol] + L-Methionine [cytosol] + Phosphate [cytosol]
   Genes: (ABAYE1365 or ABAYE2168 or ABAYE2167 or ABAYE2638) and (ABAYE2170 or ABAYE1363)
2. L methionine reversible transport via proton symport
   H+ [extracellular space] + L-Methionine [extracellular space] → H+ [cytosol] + L-Methionine [cytosol]

PHE transport
1. L phenylalanine reversible transport via proton symport
   H+ [extracellular space] + L-Phenylalanine [extracellular space] → H+ [cytosol] + L-Phenylalanine [cytosol]
   Genes: ABAYE1600 and (ABAYE1031 or ABAYE0069 or ABAYE0720)
2. L-phenylalanine transport via diffusion (extracellular to cytosol)
   L-Phenylalanine [extracellular space] → L-Phenylalanine [cytosol]

SER transport
1. L-serine transport via ABC system
   ATP C10H12N5O13P3 [cytosol] + H2O [cytosol] + L-Serine [extracellular space] → ADP C10H12N5O10P2 [cytosol] + H+ [cytosol] + Phosphate [cytosol] + L-Serine [cytosol]
2. L serine reversible transport via proton symport
   H+ [extracellular space] + L-Serine [extracellular space] → H+ [cytosol] + L-Serine [cytosol]

THR transport
1. L-threonine transport via ABC system
   ATP C10H12N5O13P3 [cytosol] + H2O [cytosol] + L-Threonine [extracellular space] → ADP C10H12N5O10P2 [cytosol] + H+ [cytosol] + Phosphate [cytosol] + L-Threonine [cytosol]
2. L threonine reversible transport via proton symport
   H+ [extracellular space] + L-Threonine [extracellular space] → H+ [cytosol] + L-Threonine [cytosol]

TRP transport
1. L tryptophan reversible transport via proton symport
   H+ [extracellular space] + L-Tryptophan [extracellular space] → H+ [cytosol] + L-Tryptophan [cytosol]
   Genes: ABAYE1031 or ABAYE0069 or ABAYE0720

TYR transport
1. L tyrosine reversible transport via proton symport
   H+ [extracellular space] + L-Tyrosine [extracellular space] → H+ [cytosol] + L-Tyrosine [cytosol]
   Genes: ABAYE1031 or ABAYE0069 or ABAYE0720
2. L-tyrosine transport
   L-Tyrosine [extracellular space] → L-Tyrosine [cytosol]

VAL transport
1. L-valine transport via ABC system
   ATP C10H12N5O13P3 [cytosol] + H2O [cytosol] + L-Valine [extracellular space] → ADP C10H12N5O10P2 [cytosol] + H+ [cytosol] + Phosphate [cytosol] + L-Valine [cytosol]
2. L valine reversible transport via proton symport
   H+ [extracellular space] + L-Valine [extracellular space] → H+ [cytosol] + L-Valine [cytosol]
   Genes: ABAYE1619

DSER transport
1. D-serine transport via proton symport
   H+ [extracellular space] + D-Serine [extracellular space] → H+ [cytosol] + D-Serine [cytosol]

ORN transport
1. Ornithine transport via ABC system, EC 3.6.3.21
   ATP C10H12N5O13P3 [cytosol] + H2O [cytosol] + Ornithine [extracellular space] → ADP C10H12N5O10P2 [cytosol] + H+ [cytosol] + Ornithine [cytosol] + Phosphate [cytosol]
   Genes: ABAYE2253

PTRC transport
1. Putrescine transport via ABC system, EC 3.6.3.31
   ATP C10H12N5O13P3 [cytosol] + H2O [cytosol] + Putrescine [extracellular space] → ADP C10H12N5O10P2 [cytosol] + H+ [cytosol] + Phosphate [cytosol] + Putrescine [cytosol]

SPRMD transport
1. Spermidine transport via ABC system, EC 3.6.3.31
   ATP C10H12N5O13P3 [cytosol] + H2O [cytosol] + Spermidine [extracellular space] → ADP C10H12N5O10P2 [cytosol] + H+ [cytosol] + Phosphate [cytosol] + Spermidine [cytosol]

UREA transport
1. Urea transport via facilitate diffusion
   Urea CH4N2O [extracellular space] → Urea CH4N2O [cytosol]

CHOLINE transport
1. Choline transport via proton symport
   Choline C5H14NO [extracellular space] + H+ [extracellular space] → Choline C5H14NO [cytosol] + H+ [cytosol]
   Genes: ABAYE2963 or (ABAYE2864 or ABAYE2865 or ABAYE0190)

ADN transport
1. Adenosine transport in via proton symport
   Adenosine [extracellular space] + H+ [extracellular space] → Adenosine [cytosol] + H+ [cytosol]

CYTD transport
1. Cytidine transport in via proton symport
   Cytidine [extracellular space] + H+ [extracellular space] → Cytidine [cytosol] + H+ [cytosol]

DA transport
1. Deoxyadenosine transport in via proton symport
   Deoxyadenosine [extracellular space] + H+ [extracellular space] → Deoxyadenosine [cytosol] + H+ [cytosol]

DC transport
1. Deoxycytidine transport in via proton symport
   Deoxycytidine [extracellular space] + H+ [extracellular space] → Deoxycytidine [cytosol] + H+ [cytosol]

DG transport
1. Deoxyguanosine transport in via proton symport
   Deoxyguanosine [extracellular space] + H+ [extracellular space] → Deoxyguanosine [cytosol] + H+ [cytosol]

DT transport
1. Thymidine transport in via proton symport
   H+ [extracellular space] + Thymidine C10H14N2O5 [extracellular space] → H+ [cytosol] + Thymidine C10H14N2O5 [cytosol]

DU transport
1. Deoxyuridine transport in via proton symport
   Deoxyuridine [extracellular space] + H+ [extracellular space] → Deoxyuridine [cytosol] + H+ [cytosol]

GSN transport
1. Guanosine transport in via proton symport
   Guanosine [extracellular space] + H+ [extracellular space] → Guanosine [cytosol] + H+ [cytosol]

URI transport
1. Uridine transport in via proton symport
   H+ [extracellular space] + Uridine [extracellular space] → H+ [cytosol] + Uridine [cytosol]

CT transport
1. Cytosine transport in via proton symport
   Cytosine [extracellular space] + H+ [extracellular space] → Cytosine [cytosol] + H+ [cytosol]
   Genes: ABAYE2331 or ABAYE2145

XAN transport
1. Xanthine transport in via proton symport
   H+ [extracellular space] + Xanthine [extracellular space] → H+ [cytosol] + Xanthine [cytosol]
   Genes: ABAYE0645

URA transport
1. Uracil transport in via proton symport
   H+ [extracellular space] + Uracil [extracellular space] → H+ [cytosol] + Uracil [cytosol]
   Genes: ABAYE0027 or (ABAYE2331 or ABAYE2145)

TR transport
1. Taurine transport via ABC system, EC 3.6.3.36
   ATP C10H12N5O13P3 [cytosol] + H2O [cytosol] + Taurine C2H7NO3S [extracellular space] → ADP C10H12N5O10P2 [cytosol] + H+ [cytosol] + Phosphate [cytosol] + Taurine C2H7NO3S [cytosol]
   Genes: tauB or ABAYE2210 or ABAYE2212 or ((ABAYE3841 or ABAYE3840) and ABAYE3843 and ssuB)

ETHA transport
1. Ethanolamine transport inout via proton symport
   Ethanolamine [extracellular space] + H+ [extracellular space] → Ethanolamine [cytosol] + H+ [cytosol]

BETAINE transport
1. Glycine betaine transport via ABC system
   ATP C10H12N5O13P3 [cytosol] + Glycine betaine [extracellular space] + H2O [cytosol] → ADP C10H12N5O10P2 [cytosol] + Glycine betaine [cytosol] + H+ [cytosol] + Phosphate [cytosol]
   Genes: ABAYE3090

BZ transport
1. Benzoate transport (diffusion)
   Benzoate [extracellular space] → Benzoate [cytosol]

Cyanoamino acid metabolism
1. GGGTPP1
   N-Carbamoyl-beta-alanine + L-Glutamate + H+ → Gamma-Glutamyl-beta-cyanoalanine  (cytosol)
   Genes: ABAYE2905
2. GGGTPP2
   3-Aminopropiononitrile + L-Glutamate + H+ → Gamma-Glutamyl-beta-aminopropiononitrile  (cytosol)
   Genes: ABAYE2905

Glycolysis/Gluconeogensis/Butanoate metabolism
1. Acetolactate synthase (step 1)
   H+ + Pyruvate + Thiamine diphosphate → 2-(alpha-Hydroxyethyl)thiamine diphosphate + CO2  (cytosol)

Fatty acid biosynthesis             (nonanoic acid; c9:0)
1. NONACP
   3 Malonyl-[acyl-carrier protein] + 6 Nicotinamide adenine dinucleotide phosphate - reduced + Propanoyl-ACP → 3 Acyl carrier protein + 3 CO2 + 6 Nicotinamide adenine dinucleotide phosphate + Nonanoyl-ACP  (cytosol)
   Genes: ABAYE1514 or ABAYE1706 or ABAYE2246 or (ABAYE2992 and ABAYE3250 and ABAYE2951 and ABAYE2562 and ABAYE1586)

Fatty acid biosynthesis             (decanoic acid; c10:0)
1. DECACP
   Acetyl-ACP + 4 Malonyl-[acyl-carrier protein] + 8 Nicotinamide adenine dinucleotide phosphate - reduced → 4 Acyl carrier protein + 4 CO2 + Decanoyl acyl carrier protein + 8 Nicotinamide adenine dinucleotide phosphate  (cytosol)
   Genes: ABAYE1514 or ABAYE1706 or ABAYE2246 or (ABAYE2992 and ABAYE3250 and ABAYE2951 and ABAYE2562 and ABAYE1586)

Fatty acid biosynthesis         (undecanoic acid; c11:0)
1. UNDACP
   4 Malonyl-[acyl-carrier protein] + 8 Nicotinamide adenine dinucleotide phosphate - reduced + Propanoyl-ACP → 4 Acyl carrier protein + 4 CO2 + 8 Nicotinamide adenine dinucleotide phosphate + Undecanoyl-ACP  (cytosol)
   Genes: ABAYE1514 or ABAYE1706 or ABAYE2246 or (ABAYE2992 and ABAYE3250 and ABAYE2951 and ABAYE2562 and ABAYE1586)

Fatty acid biosynthesis         (dodecanoic acid; c12:0)
1. DODECACP
   Acetyl-ACP + 5 Malonyl-[acyl-carrier protein] + 10 Nicotinamide adenine dinucleotide phosphate - reduced → 5 Acyl carrier protein + 5 CO2 + Dodecanoyl-ACP + 10 Nicotinamide adenine dinucleotide phosphate  (cytosol)
   Genes: ABAYE1514 or ABAYE1706 or ABAYE2246 or (ABAYE2992 and ABAYE3250 and ABAYE2951 and ABAYE2562 and ABAYE1586)

Fatty acid biosynthesis           (tridecanoic acid; c13:0)
1. TRIACP
   5 Malonyl-[acyl-carrier protein] + 10 Nicotinamide adenine dinucleotide phosphate - reduced + Propanoyl-ACP → 5 Acyl carrier protein + 5 CO2 + 10 Nicotinamide adenine dinucleotide phosphate + Tridecanoyl-ACP  (cytosol)
   Genes: ABAYE1514 or ABAYE1706 or ABAYE2246 or (ABAYE2992 and ABAYE3250 and ABAYE2951 and ABAYE2562 and ABAYE1586)

Fatty acid biosynthesis       (tetradecanoic acid; c14:0)
1. TETACP
   Acetyl-ACP + 6 Malonyl-[acyl-carrier protein] + 12 Nicotinamide adenine dinucleotide phosphate - reduced → 6 Acyl carrier protein + 6 CO2 + 12 Nicotinamide adenine dinucleotide phosphate + Tetradecanoyl-ACP  (cytosol)
   Genes: ABAYE1514 or ABAYE1706 or ABAYE2246 or (ABAYE2992 and ABAYE3250 and ABAYE2951 and ABAYE2562 and ABAYE1586)

Fatty acid biosynthesis     (pentadecanoic acid; c15:0)
1. PENACP
   6 Malonyl-[acyl-carrier protein] + 12 Nicotinamide adenine dinucleotide phosphate - reduced + Propanoyl-ACP → 6 Acyl carrier protein + 6 CO2 + 12 Nicotinamide adenine dinucleotide phosphate + Pentadecanoyl-ACP  (cytosol)
   Genes: ABAYE1514 or ABAYE1706 or ABAYE2246 or (ABAYE2992 and ABAYE3250 and ABAYE2951 and ABAYE2562 and ABAYE1586)

Fatty acid biosynthesis     (pentadecenoic acid; c15:1)
1. PENEACP
   6 Malonyl-[acyl-carrier protein] + 11 Nicotinamide adenine dinucleotide phosphate - reduced + Propanoyl-ACP → 6 Acyl carrier protein + 6 CO2 + 11 Nicotinamide adenine dinucleotide phosphate + Pentadecenoyl-ACP  (cytosol)
   Genes: ABAYE1514 or ABAYE1706 or ABAYE2246 or (ABAYE2992 and ABAYE3250 and ABAYE2951 and ABAYE2562 and ABAYE1586)

Fatty acid biosynthesis      (hexadecanoic acid; c16:0)
1. HEXACP
   Acetyl-ACP + 7 Malonyl-[acyl-carrier protein] + 14 Nicotinamide adenine dinucleotide phosphate - reduced → 7 Acyl carrier protein + 7 CO2 + Hexanoyl acyl carrier protein + 14 Nicotinamide adenine dinucleotide phosphate  (cytosol)
   Genes: ABAYE1514 or ABAYE1706 or ABAYE2246 or (ABAYE2992 and ABAYE3250 and ABAYE2951 and ABAYE2562 and ABAYE1586)

Fatty acid biosynthesis      (hexadecenoic acid; c16:1)
1. HEXEACP
   Acetyl-ACP + 7 Malonyl-[acyl-carrier protein] + 13 Nicotinamide adenine dinucleotide phosphate - reduced → 7 Acyl carrier protein + 7 CO2 + Hexadecenoyl-ACP + 13 Nicotinamide adenine dinucleotide phosphate  (cytosol)
   Genes: ABAYE1514 or ABAYE1706 or ABAYE2246 or (ABAYE2992 and ABAYE3250 and ABAYE2951 and ABAYE2562 and ABAYE1586)

Fatty acid biosynthesis     (heptadecanoic acid; c17:0)
1. HEPACP
   7 Malonyl-[acyl-carrier protein] + 14 Nicotinamide adenine dinucleotide phosphate - reduced + Propanoyl-ACP → 7 Acyl carrier protein + 7 CO2 + Heptadecanoyl-ACP + 14 Nicotinamide adenine dinucleotide phosphate  (cytosol)
   Genes: ABAYE1514 or ABAYE1706 or ABAYE2246 or (ABAYE2992 and ABAYE3250 and ABAYE2951 and ABAYE2562 and ABAYE1586)

Fatty acid biosynthesis     (heptadecenoic acid; c17:1)
1. HEPEACP
   7 Malonyl-[acyl-carrier protein] + 13 Nicotinamide adenine dinucleotide phosphate - reduced + Propanoyl-ACP → 7 Acyl carrier protein + 7 CO2 + Heptadecenoyl-ACP + 13 Nicotinamide adenine dinucleotide phosphate  (cytosol)
   Genes: ABAYE1514 or ABAYE1706 or ABAYE2246 or (ABAYE2992 and ABAYE3250 and ABAYE2951 and ABAYE2562 and ABAYE1586)

Fatty acid biosynthesis      (octadecanoic acid; c18:0)
1. OCTACP
   Acetyl-ACP + 8 Malonyl-[acyl-carrier protein] + 16 Nicotinamide adenine dinucleotide phosphate - reduced → 8 Acyl carrier protein + 8 CO2 + 16 Nicotinamide adenine dinucleotide phosphate + Octanoyl acyl carrier protein  (cytosol)
   Genes: ABAYE1514 or ABAYE1706 or ABAYE2246 or (ABAYE2992 and ABAYE3250 and ABAYE2951 and ABAYE2562 and ABAYE1586)

Fatty acid biosynthesis      (octadecenoic acid; c18:1)
1. OCTEACP
   Acetyl-ACP + 8 Malonyl-[acyl-carrier protein] + 15 Nicotinamide adenine dinucleotide phosphate - reduced → 8 Acyl carrier protein + 8 CO2 + 15 Nicotinamide adenine dinucleotide phosphate + Octadecenoyl-ACP  (cytosol)
   Genes: ABAYE1514 or ABAYE1706 or ABAYE2246 or (ABAYE2992 and ABAYE3250 and ABAYE2951 and ABAYE2562 and ABAYE1586)

Fatty acid biosynthesis     (nonadecanoic acid; c19:0)
1. NONAACP
   8 Malonyl-[acyl-carrier protein] + 16 Nicotinamide adenine dinucleotide phosphate - reduced + Propanoyl-ACP → 8 Acyl carrier protein + 8 CO2 + 16 Nicotinamide adenine dinucleotide phosphate + Nonadecanoyl-ACP  (cytosol)
   Genes: ABAYE1514 or ABAYE1706 or ABAYE2246 or (ABAYE2992 and ABAYE3250 and ABAYE2951 and ABAYE2562 and ABAYE1586)

Fatty acid biosynthesis     (nonadecenoic acid; c19:1)
1. NONEACP
   8 Malonyl-[acyl-carrier protein] + 15 Nicotinamide adenine dinucleotide phosphate - reduced + Propanoyl-ACP → 8 Acyl carrier protein + 8 CO2 + 15 Nicotinamide adenine dinucleotide phosphate + Nonadecenoyl-ACP  (cytosol)
   Genes: ABAYE1514 or ABAYE1706 or ABAYE2246 or (ABAYE2992 and ABAYE3250 and ABAYE2951 and ABAYE2562 and ABAYE1586)

Fatty acid biosynthesis          (eicosanoic acid; c20:0)
1. EICACP
   Acetyl-ACP + 9 Malonyl-[acyl-carrier protein] + 18 Nicotinamide adenine dinucleotide phosphate - reduced → 9 Acyl carrier protein + 9 CO2 + Eicosanoyl-ACP + 18 Nicotinamide adenine dinucleotide phosphate  (cytosol)
   Genes: ABAYE1514 or ABAYE1706 or ABAYE2246 or (ABAYE2992 and ABAYE3250 and ABAYE2951 and ABAYE2562 and ABAYE1586)

Fatty acid metabolism           (decanoic acid; c10:0)
1. DECACID
   ATP C10H12N5O13P3 + 5 Coenzyme A + Decanoic acid + 4 Flavin adenine dinucleotide oxidized + 4 Nicotinamide adenine dinucleotide → 5 Acetyl-CoA + AMP C10H12N5O7P + 4 Flavin adenine dinucleotide reduced + 4 Nicotinamide adenine dinucleotide - reduced + Diphosphate  (cytosol)
   Genes: ABAYE3678 and ABAYE1145 and (ABAYE0436 or ABAYE1204) and (ABAYE1411 or ABAYE2460 or ABAYE3470) and (ABAYE0482 or ABAYE0915 or ABAYE2065 or ABAYE2290 or ABAYE2304 or ABAYE2311 or ABAYE2369 or ABAYE2370 or ABAYE2852 or ABAYE3186 or ABAYE3470 or ABAYE3763 or ABAYE3764) and ABAYE3097 and ABAYE3471

Fatty acid metabolism           (dodecanoic acid; c12:0)
1. DODECACID
   ATP C10H12N5O13P3 + 6 Coenzyme A + Dodecanoic acid + 5 Flavin adenine dinucleotide oxidized + 5 Nicotinamide adenine dinucleotide → 6 Acetyl-CoA + AMP C10H12N5O7P + 5 Flavin adenine dinucleotide reduced + 5 Nicotinamide adenine dinucleotide - reduced + Diphosphate  (cytosol)
   Genes: ABAYE3678 and ABAYE1145 and (ABAYE0436 or ABAYE1204) and (ABAYE1411 or ABAYE2460 or ABAYE3470) and (ABAYE0482 or ABAYE0915 or ABAYE2065 or ABAYE2290 or ABAYE2304 or ABAYE2311 or ABAYE2369 or ABAYE2370 or ABAYE2852 or ABAYE3186 or ABAYE3470 or ABAYE3763 or ABAYE3764) and ABAYE3097 and ABAYE3471

Fatty acid metabolism        (tetradecanoic acid; c14:0)
1. TETDECACID
   ATP C10H12N5O13P3 + 7 Coenzyme A + 6 Flavin adenine dinucleotide oxidized + 6 Nicotinamide adenine dinucleotide + Tetradecanoic acid → 7 Acetyl-CoA + AMP C10H12N5O7P + 6 Flavin adenine dinucleotide reduced + 6 Nicotinamide adenine dinucleotide - reduced + Diphosphate  (cytosol)
   Genes: ABAYE3678 and ABAYE1145 and (ABAYE0436 or ABAYE1204) and (ABAYE1411 or ABAYE2460 or ABAYE3470) and (ABAYE0482 or ABAYE0915 or ABAYE2065 or ABAYE2290 or ABAYE2304 or ABAYE2311 or ABAYE2369 or ABAYE2370 or ABAYE2852 or ABAYE3186 or ABAYE3470 or ABAYE3763 or ABAYE3764) and ABAYE3097 and ABAYE3471

Fatty acid metabolism      (pentadecanoic acid; c15:0)
1. PENDECACID
   ATP C10H12N5O13P3 + 7 Coenzyme A + 6 Flavin adenine dinucleotide oxidized + 6 Nicotinamide adenine dinucleotide + Pentadecanoic acid → 6 Acetyl-CoA + AMP C10H12N5O7P + 6 Flavin adenine dinucleotide reduced + 6 Nicotinamide adenine dinucleotide - reduced + Propanoyl-CoA + Diphosphate  (cytosol)
   Genes: ABAYE3678 and ABAYE1145 and (ABAYE0436 or ABAYE1204) and (ABAYE1411 or ABAYE2460 or ABAYE3470) and (ABAYE0482 or ABAYE0915 or ABAYE2065 or ABAYE2290 or ABAYE2304 or ABAYE2311 or ABAYE2369 or ABAYE2370 or ABAYE2852 or ABAYE3186 or ABAYE3470 or ABAYE3763 or ABAYE3764) and ABAYE3097 and ABAYE3471

Fatty acid metabolism       (hexadecanoic acid; c16:0)
1. HEXDECACID
   ATP C10H12N5O13P3 + 8 Coenzyme A + 7 Flavin adenine dinucleotide oxidized + Hexadecanoic acid + 7 Nicotinamide adenine dinucleotide → 8 Acetyl-CoA + AMP C10H12N5O7P + 7 Flavin adenine dinucleotide reduced + 7 Nicotinamide adenine dinucleotide - reduced + Diphosphate  (cytosol)
   Genes: ABAYE3678 and ABAYE1145 and (ABAYE0436 or ABAYE1204) and (ABAYE1411 or ABAYE2460 or ABAYE3470) and (ABAYE0482 or ABAYE0915 or ABAYE2065 or ABAYE2290 or ABAYE2304 or ABAYE2311 or ABAYE2369 or ABAYE2370 or ABAYE2852 or ABAYE3186 or ABAYE3470 or ABAYE3763 or ABAYE3764) and ABAYE3097 and ABAYE3471

Fatty acid metabolism       (hexadecenoic acid; c16:1)
1. HEXEDECACID
   ATP C10H12N5O13P3 + 8 Coenzyme A + 7 Flavin adenine dinucleotide oxidized + Hexadecenoic acid + 7 Nicotinamide adenine dinucleotide → 8 Acetyl-CoA + AMP C10H12N5O7P + 7 Flavin adenine dinucleotide reduced + 7 Nicotinamide adenine dinucleotide - reduced + Diphosphate  (cytosol)
   Genes: ABAYE3678 and ABAYE1145 and (ABAYE0436 or ABAYE1204) and (ABAYE1411 or ABAYE2460 or ABAYE3470) and (ABAYE0482 or ABAYE0915 or ABAYE2065 or ABAYE2290 or ABAYE2304 or ABAYE2311 or ABAYE2369 or ABAYE2370 or ABAYE2852 or ABAYE3186 or ABAYE3470 or ABAYE3763 or ABAYE3764) and ABAYE3097 and ABAYE3471

Fatty acid metabolism       (heptadecanoic acid; c17:0)
1. HEPDECACID
   ATP C10H12N5O13P3 + 8 Coenzyme A + 7 Flavin adenine dinucleotide oxidized + Heptadecanoic acid + 7 Nicotinamide adenine dinucleotide → 7 Acetyl-CoA + AMP C10H12N5O7P + 7 Flavin adenine dinucleotide reduced + 7 Nicotinamide adenine dinucleotide - reduced + Propanoyl-CoA + Diphosphate  (cytosol)
   Genes: ABAYE3678 and ABAYE1145 and (ABAYE0436 or ABAYE1204) and (ABAYE1411 or ABAYE2460 or ABAYE3470) and (ABAYE0482 or ABAYE0915 or ABAYE2065 or ABAYE2290 or ABAYE2304 or ABAYE2311 or ABAYE2369 or ABAYE2370 or ABAYE2852 or ABAYE3186 or ABAYE3470 or ABAYE3763 or ABAYE3764) and ABAYE3097 and ABAYE3471

Fatty acid metabolism       (heptadecenoic acid; c17:1)
1. HEPEDECACID
   ATP C10H12N5O13P3 + 8 Coenzyme A + 7 Flavin adenine dinucleotide oxidized + Heptadecenoic acid + 7 Nicotinamide adenine dinucleotide → 7 Acetyl-CoA + AMP C10H12N5O7P + 7 Flavin adenine dinucleotide reduced + 7 Nicotinamide adenine dinucleotide - reduced + Propanoyl-CoA + Diphosphate  (cytosol)
   Genes: ABAYE3678 and ABAYE1145 and (ABAYE0436 or ABAYE1204) and (ABAYE1411 or ABAYE2460 or ABAYE3470) and (ABAYE0482 or ABAYE0915 or ABAYE2065 or ABAYE2290 or ABAYE2304 or ABAYE2311 or ABAYE2369 or ABAYE2370 or ABAYE2852 or ABAYE3186 or ABAYE3470 or ABAYE3763 or ABAYE3764) and ABAYE3097 and ABAYE3471

Fatty acid metabolism        (octadecanoic acid; c18:0)
1. OCTDECACID
   ATP C10H12N5O13P3 + 9 Coenzyme A + 8 Flavin adenine dinucleotide oxidized + 8 Nicotinamide adenine dinucleotide + Octadecanoic acid → 9 Acetyl-CoA + AMP C10H12N5O7P + 8 Flavin adenine dinucleotide reduced + 8 Nicotinamide adenine dinucleotide - reduced + Diphosphate  (cytosol)
   Genes: ABAYE3678 and ABAYE1145 and (ABAYE0436 or ABAYE1204) and (ABAYE1411 or ABAYE2460 or ABAYE3470) and (ABAYE0482 or ABAYE0915 or ABAYE2065 or ABAYE2290 or ABAYE2304 or ABAYE2311 or ABAYE2369 or ABAYE2370 or ABAYE2852 or ABAYE3186 or ABAYE3470 or ABAYE3763 or ABAYE3764) and ABAYE3097 and ABAYE3471

Fatty acid metabolism        (octadecenoic acid; c18:1)
1. OCTEDECACID
   ATP C10H12N5O13P3 + 9 Coenzyme A + 8 Flavin adenine dinucleotide oxidized + 8 Nicotinamide adenine dinucleotide + Octadecenoic acid → 9 Acetyl-CoA + AMP C10H12N5O7P + 8 Flavin adenine dinucleotide reduced + 8 Nicotinamide adenine dinucleotide - reduced + Diphosphate  (cytosol)
   Genes: ABAYE3678 and ABAYE1145 and (ABAYE0436 or ABAYE1204) and (ABAYE1411 or ABAYE2460 or ABAYE3470) and (ABAYE0482 or ABAYE0915 or ABAYE2065 or ABAYE2290 or ABAYE2304 or ABAYE2311 or ABAYE2369 or ABAYE2370 or ABAYE2852 or ABAYE3186 or ABAYE3470 or ABAYE3763 or ABAYE3764) and ABAYE3097 and ABAYE3471

Transport, Extracellular
1. Ammonia reversible transport
   Ammonium [extracellular space] ⇌ Ammonium [cytosol]
   Genes: ABAYE0735 or ABAYE3548
2. H2O transport via diffusion
   H2O [extracellular space] ⇌ H2O [cytosol]